A KEGG organism pathway
Organism: Coxiella burnetii Dugway 5J108-111 (Prokaryotes > Bacteria > other Gammaproteobacteria > Coxiella)
The steps and any description are KEGG's general ones. This genome's genes are matched to them by orthology.

Interactions and regulation (reference wiring, genes placed by orthology)
Orthophosphate is linked to phoR (relation type not given).
phoR activates phoB by phosphorylation.
L-Noradrenaline/L-Adrenaline activates qseC.
qseC activates qseB by phosphorylation.
Ubiquinone/Menaquinone/2-Demethylmenaquinone inhibits CBUD_0244 [arcB]/CBUD_0645 [arcB]/CBUD_0835 [arcB].
L-Noradrenaline/L-Adrenaline is linked to qseC (relation type not given).

Genes
phoR (CBUD_1717): phosphate regulon sensor protein [K07636; EC 2.7.13.3]
phoB (CBUD_1716): phosphate regulon transcriptional regulatory protein [K07657]
degP.1 (CBUD_0769): endopeptidase [K04771; EC 3.4.21.107]
degP.2 (CBUD_1924): endopeptidase [K04771; EC 3.4.21.107]
CBUD_1006: acriflavin resistance plasma membrane protein [K07788]
qseC (CBUD_1313): sensor protein [K07645; EC 2.7.13.3]
qseB (CBUD_1312): transcriptional regulatory protein [K07666]
CBUD_0673: hypothetical protein [K01548]
CBUD_0244: two component system histidine kinase [K07648; EC 2.7.13.3]
CBUD_0645: two component system histidine kinase [K07648; EC 2.7.13.3]
CBUD_0835: two component system histidine kinase [K07648; EC 2.7.13.3]
dnaA (CBUD_0001): chromosomal replication initiator protein [K02313]
CBUD_1708: citrate lyase beta chain [K01644; EC 4.1.3.34]
sfcA (CBUD_0888): NAD-dependent malic enzyme [K00027; EC 1.1.1.38]
gacA.1 (CBUD_0726): response regulator [K07689]
gacA.2 (CBUD_0828): response regulator [K07689]
gacA.3 (CBUD_0998): response regulator [K07689]
gacA.4 (CBUD_1093): response regulator [K07689]
csrA2 (CBUD_0146): carbon storage regulator [K03563]
csrA1 (CBUD_0992): carbon storage regulator [K03563]
ampC (CBUD_0739): beta-lactamase [K01467; EC 3.5.2.6]

This pathway is Two-component system - Coxiella burnetii Dugway 5J108-111.
KEGG pathway cbd02020
Class: Environmental Information Processing > Signal transduction
